A KEGG organism pathway
Organism: Kangiella koreensis (Prokaryotes > Bacteria > other Gammaproteobacteria > Kangiella) (part 5 of 7)
Derived from the reference map by orthology, which does not show that the pathway is active here.

[Reaction sequence 67 (genes listed for only part of it)]
(1) Dimethylallyl diphosphate + Isopentenyl diphosphate <=> Geranyl diphosphate. Dimethylallyl diphosphate + Isopentenyl diphosphate <=> Diphosphate + Geranyl diphosphate (R01658, EC 2.5.1.1). Catalysed by farnesyl diphosphate synthase: Kkor_0484.
(2) Geranyl diphosphate + Isopentenyl diphosphate <=> trans,trans-Farnesyl diphosphate. Geranyl diphosphate + Isopentenyl diphosphate <=> Diphosphate + trans,trans-Farnesyl diphosphate (R02003, EC 2.5.1.10). Catalysed by farnesyl diphosphate synthase: Kkor_0484.
(3) trans,trans-Farnesyl diphosphate + Isopentenyl diphosphate <=> Geranylgeranyl diphosphate. Reaction R02061. No gene is listed for this step.

[Reaction sequence 68 (genes listed for only part of it)]
(1) GMP <=> Guanosine. GMP + H2O <=> Guanosine + Orthophosphate (R01227, EC 3.1.3.5, 3.1.3.-). Catalysed by 5'-nucleotidase: Kkor_0062, Kkor_0991; 5'/3'-nucleotidase: Kkor_0863; GMP/IMP 5'-nucleotidase: Kkor_2305.
(2) Guanosine <=> Guanine. Guanosine + Orthophosphate <=> Guanine + alpha-D-Ribose 1-phosphate (R02147, EC 2.4.2.1). Catalysed by purine-nucleoside/S-methyl-5'-thioadenosine phosphorylase / adenosine deaminase: Kkor_1083.
(3) Guanine <=> Xanthine. Reaction R01676. No gene is listed for this step.
(4) Xanthine <=> Urate. Reaction R02103 or R02107. No gene is listed for this step.

[Reaction sequence 69 (genes listed for only part of it)]
(1) Sedoheptulose 7-phosphate <=> D-glycero-alpha-D-manno-Heptose 7-phosphate (R09769, EC 5.3.1.28). Catalysed by D-sedoheptulose 7-phosphate isomerase: Kkor_0673.
(2) D-glycero-alpha-D-manno-Heptose 7-phosphate <=> D-glycero-alpha-D-manno-Heptose 1,7-bisphosphate. Reaction R09770. No gene is listed for this step.
(3) D-glycero-alpha-D-manno-Heptose 1,7-bisphosphate <=> D-glycero-alpha-D-manno-Heptose 1-phosphate. D-glycero-alpha-D-manno-Heptose 1,7-bisphosphate + H2O <=> D-glycero-alpha-D-manno-Heptose 1-phosphate + Orthophosphate (R09771, EC 3.1.3.83). Catalysed by D-glycero-D-manno-heptose 1,7-bisphosphate phosphatase: Kkor_2540.
(4) D-glycero-alpha-D-manno-Heptose 1-phosphate <=> GDP-D-glycero-alpha-D-manno-heptose. Reaction R09772. No gene is listed for this step.

[Further reactions]
3-Oxopropanoate <=> 3-Hydroxypropanoate. 3-Hydroxypropanoate + NADP+ <=> 3-Oxopropanoate + NADPH + H+ (R09289, EC 1.1.1.-). Catalysed by 3-hydroxypropanoate dehydrogenase: Kkor_2071; 3-hydroxy acid dehydrogenase / malonic semialdehyde reductase: Kkor_2433.
3-Hydroxypropionyl-CoA <=> Propenoyl-CoA. 3-Hydroxypropionyl-CoA <=> Propenoyl-CoA + H2O (R03045, EC 4.2.1.17). Catalysed by 3-hydroxyacyl-CoA dehydrogenase / enoyl-CoA hydratase / 3-hydroxybutyryl-CoA epimerase: Kkor_1978; 3-hydroxyacyl-CoA dehydrogenase / enoyl-CoA hydratase / 3-hydroxybutyryl-CoA epimerase / enoyl-CoA isomerase: Kkor_0013.
Propenoyl-CoA <=> Propanoyl-CoA. Propanoyl-CoA + NADP+ <=> Propenoyl-CoA + NADPH + H+ (R00919, EC 1.3.1.-). Catalysed by acrylyl-CoA reductase (NADPH): Kkor_0732.
L-erythro-3-Methylmalyl-CoA <=> 2-Methylfumaryl-CoA. L-erythro-3-Methylmalyl-CoA <=> 2-Methylfumaryl-CoA + H2O (R05076, EC 4.2.1.148). Catalysed by 2-methylfumaryl-CoA hydratase: Kkor_1561.
2-Hydroxymuconate semialdehyde <=> 2-Hydroxymuconate. 2-Hydroxymuconate semialdehyde + NAD+ + H2O <=> 2-Hydroxymuconate + NADH + H+ (R02762, EC 1.2.1.85). Catalysed by aminomuconate-semialdehyde/2-hydroxymuconate-6-semialdehyde dehydrogenase: Kkor_0387.
2-Hydroxy-2,4-pentadienoate <=> 4-Hydroxy-2-oxopentanoate. 2-Hydroxy-2,4-pentadienoate + H2O <=> 4-Hydroxy-2-oxopentanoate (R02601, EC 4.2.1.80). Catalysed by 2-keto-4-pentenoate hydratase: Kkor_0181.
2-Hydroxy-5-methyl-cis,cis-muconic semialdehyde <=> 2-Hydroxy-5-methyl-cis,cis-muconate. 2-Hydroxy-5-methyl-cis,cis-muconic semialdehyde + NAD+ + H2O <=> 2-Hydroxy-5-methyl-cis,cis-muconate + NADH + H+ (R05353, EC 1.2.1.85). Catalysed by aminomuconate-semialdehyde/2-hydroxymuconate-6-semialdehyde dehydrogenase: Kkor_0387.
3-Oxo-OPC8-CoA <=> OPC6-CoA. OPC6-CoA + Acetyl-CoA <=> CoA + 3-Oxo-OPC8-CoA (R07891, EC 2.3.1.16). Catalysed by acetyl-CoA acyltransferase: Kkor_0014, Kkor_1979.
3-Oxo-OPC6-CoA <=> OPC4-CoA. OPC4-CoA + Acetyl-CoA <=> CoA + 3-Oxo-OPC6-CoA (R07895, EC 2.3.1.16). Catalysed by acetyl-CoA acyltransferase: Kkor_0014, Kkor_1979.
3-Oxo-OPC4-CoA <=> (+)-7-Isojasmonic acid CoA. (+)-7-Isojasmonic acid CoA + Acetyl-CoA <=> CoA + 3-Oxo-OPC4-CoA (R07899, EC 2.3.1.16). Catalysed by acetyl-CoA acyltransferase: Kkor_0014, Kkor_1979.
Pyruvate <=> Phosphoenolpyruvate. ATP + Pyruvate + H2O <=> AMP + Phosphoenolpyruvate + Orthophosphate (R00199, EC 2.7.9.2). Catalysed by pyruvate, water dikinase: Kkor_1420.
2-Oxoglutarate <=> L-Glutamate. L-Glutamate + NADP+ + H2O <=> 2-Oxoglutarate + Ammonia + NADPH + H+ (R00248, EC 1.4.1.4). Catalysed by glutamate dehydrogenase (NADP+): Kkor_2077.
5'-Methylthioadenosine <=> S-Methyl-5-thio-D-ribose 1-phosphate. 5'-Methylthioadenosine + Orthophosphate <=> Adenine + S-Methyl-5-thio-D-ribose 1-phosphate (R01402, EC 2.4.2.28). Catalysed by purine-nucleoside/S-methyl-5'-thioadenosine phosphorylase / adenosine deaminase: Kkor_1083.
trans-Anhydromevalonate 5-phosphate <=> Isopentenyl phosphate. trans-Anhydromevalonate 5-phosphate <=> Isopentenyl phosphate + CO2 (R12895, EC 4.1.1.126). Catalysed by flavin prenyltransferase: Kkor_0603.
D-Fructose 6-phosphate <=> D-Fructose 1,6-bisphosphate. ATP + D-Fructose 6-phosphate <=> ADP + D-Fructose 1,6-bisphosphate (R00756, EC 2.7.1.11). Catalysed by ATP-dependent phosphofructokinase / diphosphate-dependent phosphofructokinase: Kkor_0601.
5-Oxopentanoate <=> Glutarate. 5-Oxopentanoate + NAD+ + H2O <=> Glutarate + NADH + H+ (R02401, EC 1.2.1.20). Catalysed by succinate-semialdehyde dehydrogenase / glutarate-semialdehyde dehydrogenase: Kkor_1369.
Glutaryl-CoA <=> Crotonoyl-CoA. Glutaryl-CoA + Electron-transferring flavoprotein <=> Crotonoyl-CoA + Reduced electron-transferring flavoprotein + CO2 (R02488, EC 1.3.8.6). Catalysed by glutaryl-CoA dehydrogenase: Kkor_1207.
L-2-Aminoadipate 6-semialdehyde <=> L-2-Aminoadipate (R13037). Catalysed by L-aminoadipate-semialdehyde dehydrogenase: Kkor_1134.
Hydroxypyruvate <=> D-Glycerate. D-Glycerate + NAD+ <=> Hydroxypyruvate + NADH + H+ (R01388, EC 1.1.1.29). Catalysed by glycerate dehydrogenase: Kkor_0180.
L-2-Aminoadipate 6-semialdehyde <=> N6-(L-1,3-Dicarboxypropyl)-L-lysine. N6-(L-1,3-Dicarboxypropyl)-L-lysine + NADP+ + H2O <=> L-Glutamate + L-2-Aminoadipate 6-semialdehyde + NADPH + H+ (R02315, EC 1.5.1.10). Catalysed by saccharopine dehydrogenase (NADP+, L-glutamate forming): Kkor_1620.
2-Phosphoglycolate <=> Glycolate. 2-Phosphoglycolate + H2O <=> Glycolate + Orthophosphate (R01334, EC 3.1.3.18). Catalysed by phosphoglycolate phosphatase: Kkor_1171.
1,4-Dihydroxy-2-naphthoate + all-trans-Polyprenyl diphosphate <=> Demethylmenaquinol. all-trans-Polyprenyl diphosphate + 1,4-Dihydroxy-2-naphthoate <=> Demethylmenaquinol + Diphosphate + CO2 (R10757, EC 2.5.1.74). Catalysed by 1,4-dihydroxy-2-naphthoate polyprenyltransferase: Kkor_1784.
Demethylmenaquinol <=> Menaquinol. Demethylmenaquinol + S-Adenosyl-L-methionine <=> Menaquinol + S-Adenosyl-L-homocysteine (R09736, EC 2.1.1.163). Catalysed by demethylmenaquinone methyltransferase / 2-methoxy-6-polyprenyl-1,4-benzoquinol methylase: Kkor_2259.
Cob(II)yrinate a,c diamide <=> Adenosyl cobyrinate a,c diamide. 2 ATP + 2 Cob(II)yrinate a,c diamide + [Reduced NADPH---hemoprotein reductase] <=> 2 Triphosphate + 2 Adenosyl cobyrinate a,c diamide + [Oxidized NADPH---hemoprotein reductase] (R12184, EC 2.5.1.17). Catalysed by cob(I)alamin adenosyltransferase: Kkor_1603.
5-Carboxy-2-pentenoyl-CoA <=> (3S)-3-Hydroxyadipyl-CoA. 5-Carboxy-2-pentenoyl-CoA + H2O <=> (3S)-3-Hydroxyadipyl-CoA (R06942, EC 4.2.1.17). Catalysed by 3-hydroxyacyl-CoA dehydrogenase / enoyl-CoA hydratase / 3-hydroxybutyryl-CoA epimerase: Kkor_1978; 3-hydroxyacyl-CoA dehydrogenase / enoyl-CoA hydratase / 3-hydroxybutyryl-CoA epimerase / enoyl-CoA isomerase: Kkor_0013.
(3S)-3-Hydroxyadipyl-CoA <=> 3-Oxoadipyl-CoA. (3S)-3-Hydroxyadipyl-CoA + NAD+ <=> 3-Oxoadipyl-CoA + NADH + H+ (R06941, EC 1.1.1.35). Catalysed by 3-hydroxyacyl-CoA dehydrogenase / enoyl-CoA hydratase / 3-hydroxybutyryl-CoA epimerase: Kkor_1978; 3-hydroxyacyl-CoA dehydrogenase / enoyl-CoA hydratase / 3-hydroxybutyryl-CoA epimerase / enoyl-CoA isomerase: Kkor_0013.
3-Oxoadipyl-CoA <=> Succinyl-CoA. Succinyl-CoA + Acetyl-CoA <=> CoA + 3-Oxoadipyl-CoA (R00829, EC 2.3.1.16). Catalysed by acetyl-CoA acyltransferase: Kkor_0014, Kkor_1979.
Coproporphyrin III <=> Fe-coproporphyrin III. Fe-coproporphyrin III + 2 H+ <=> Coproporphyrin III + Fe2+ (R11329, EC 4.99.1.9). Catalysed by protoporphyrin/coproporphyrin ferrochelatase: Kkor_1040.
Glycine <=> Iminoglycine. Glycine + Oxygen <=> Iminoglycine + Hydrogen peroxide (R07463, EC 1.4.3.19). Catalysed by glycine oxidase: Kkor_0127.
Oxaloacetate <=> Phosphoenolpyruvate. ATP + Oxaloacetate <=> ADP + Phosphoenolpyruvate + CO2 (R00341, EC 4.1.1.49). Catalysed by phosphoenolpyruvate carboxykinase (ATP): Kkor_1676.
D-Mannose 6-phosphate <=> D-Mannose 1-phosphate (R01818, EC 5.4.2.8). Catalysed by phosphomannomutase / phosphoglucomutase: Kkor_2220.
Oxaloacetate <=> L-Aspartate. L-Aspartate + 2-Oxoglutarate <=> Oxaloacetate + L-Glutamate (R00355, EC 2.6.1.1). Catalysed by aspartate aminotransferase: Kkor_0910.
Indoleglycerol phosphate <=> Indole. Indoleglycerol phosphate <=> Indole + D-Glyceraldehyde 3-phosphate (R02340, EC 4.2.1.20). Catalysed by tryptophan synthase alpha chain: Kkor_1642; tryptophan synthase beta chain: Kkor_1643.
3-Methyl-2-oxobutanoic acid <=> 2-Dehydropantoate. 5,10-Methylenetetrahydrofolate + 3-Methyl-2-oxobutanoic acid + H2O <=> Tetrahydrofolate + 2-Dehydropantoate (R01226, EC 2.1.2.11). Catalysed by 3-methyl-2-oxobutanoate hydroxymethyltransferase: Kkor_0351.
Acetate <=> Acetyl-CoA. ATP + Acetate + CoA <=> AMP + Diphosphate + Acetyl-CoA (R00235, EC 6.2.1.1). Catalysed by acetyl-CoA synthetase: Kkor_0349, Kkor_1563.
5,10-Methylenetetrahydrofolate <=> 5-Methyltetrahydrofolate. 5-Methyltetrahydrofolate + NAD+ <=> 5,10-Methylenetetrahydrofolate + NADH + H+ (R07168, EC 1.5.1.54). Catalysed by methylenetetrahydrofolate reductase (NADH): Kkor_1610.
Thiamin monophosphate <=> Thiamine. Thiamin monophosphate + H2O <=> Thiamine + Orthophosphate (R02135, EC 3.1.3.100). Catalysed by ribosome biogenesis GTPase / thiamine phosphate phosphatase: Kkor_0510.
3-Ureidopropionate <=> beta-Alanine. 3-Ureidopropionate + H2O <=> beta-Alanine + CO2 + Ammonia (R00905, EC 3.5.1.6). Catalysed by beta-ureidopropionase / N-carbamoyl-L-amino-acid hydrolase: Kkor_2055.
(R)-3-Ureidoisobutyrate <=> (R)-3-Amino-2-methylpropanoate. (R)-3-Ureidoisobutyrate + H2O <=> (R)-3-Amino-2-methylpropanoate + CO2 + Ammonia (R04666, EC 3.5.1.6). Catalysed by beta-ureidopropionase / N-carbamoyl-L-amino-acid hydrolase: Kkor_2055.
L-Cystathionine <=> L-Cysteine. L-Cystathionine + H2O <=> L-Cysteine + Ammonia + 2-Oxobutanoate (R01001, EC 4.4.1.1). Catalysed by cystathionine gamma-lyase: Kkor_1765.
L-Tryptophan <=> 7-Chloro-L-tryptophan. L-Tryptophan + FADH2 + Cl- + Oxygen + H+ <=> 7-Chloro-L-tryptophan + FAD + 2 H2O (R09570, EC 1.14.19.9). Catalysed by tryptophan 7-halogenase: Kkor_1103, Kkor_1104.
Ammonia <=> L-Glutamine. ATP + L-Glutamate + Ammonia <=> ADP + Orthophosphate + L-Glutamine (R00253, EC 6.3.1.2). Catalysed by glutamine synthetase: Kkor_2288.
(2R)-3-Sulfolactate <=> 3-Sulfopyruvate. (2R)-3-Sulfolactate + NAD+ <=> 3-Sulfopyruvate + NADH + H+ (R07136, EC 1.1.1.37). Catalysed by malate dehydrogenase: Kkor_2420.
N-Acetylornithine <=> L-Ornithine. N-Acetylornithine + H2O <=> Acetate + L-Ornithine (R00669, EC 3.5.1.16). Catalysed by acetylornithine deacetylase: Kkor_0545.
(R)-Pantoate + beta-Alanine <=> Pantothenate. ATP + (R)-Pantoate + beta-Alanine <=> AMP + Diphosphate + Pantothenate (R02473, EC 6.3.2.1). Catalysed by pantoate--beta-alanine ligase: Kkor_0350.
Propanoyl-CoA <=> Propenoyl-CoA. Electron-transferring flavoprotein + Propanoyl-CoA <=> Reduced electron-transferring flavoprotein + Propenoyl-CoA (R04432, EC 1.3.8.1). Catalysed by butyryl-CoA dehydrogenase: Kkor_1059.
4'-Dephosphorylated 1-PEtN-KDO-lipid A <=> H. pylori KDO-lipid A. 4'-Dephosphorylated 1-PEtN-KDO-lipid A + H2O <=> H. pylori KDO-lipid A + (R)-3-(Tetradecanoyloxy)hexadecanoic acid (R12204, EC 3.1.1.-). Catalysed by lipid A 3-O-deacylase: Kkor_0493.
L-Serine <=> Pyruvate. L-Serine <=> Pyruvate + Ammonia (R00220, EC 4.3.1.17). Catalysed by L-serine dehydratase: Kkor_0994.
8-Amino-7-(carboxyamino)nonanoate <=> Dethiobiotin. 8-Amino-7-(carboxyamino)nonanoate + ATP <=> Dethiobiotin + ADP + Orthophosphate (R12934, EC 6.3.3.3). Catalysed by dethiobiotin synthetase: Kkor_2128.
CDP-4-dehydro-6-deoxy-D-glucose <=> CDP-4-dehydro-3,6-dideoxy-D-glucose. CDP-4-dehydro-3,6-dideoxy-D-glucose + NAD+ + H2O <=> CDP-4-dehydro-6-deoxy-D-glucose + NADH + H+ (R03391, EC 1.17.1.1). Catalysed by CDP-4-dehydro-6-deoxyglucose reductase, E3: Kkor_2590.
CDP-4-dehydro-6-deoxy-D-glucose <=> CDP-4-dehydro-3,6-dideoxy-D-glucose. CDP-4-dehydro-3,6-dideoxy-D-glucose + NADP+ + H2O <=> CDP-4-dehydro-6-deoxy-D-glucose + NADPH + H+ (R03392, EC 1.17.1.1). Catalysed by CDP-4-dehydro-6-deoxyglucose reductase, E3: Kkor_2590.
L-Histidine <=> Hercynine. L-Histidine + 3 S-Adenosyl-L-methionine + H+ <=> Hercynine + 3 S-Adenosyl-L-homocysteine (R01169, EC 2.1.1.44). Catalysed by L-histidine Nalpha-methyltransferase: Kkor_1234.
Decaprenol phosphate + UDP-N-acetyl-D-glucosamine <=> GlcNAc-pyrophosphoryldecaprenol. UDP-N-acetyl-D-glucosamine + Decaprenol phosphate <=> UMP + GlcNAc-pyrophosphoryldecaprenol (R12075, EC 2.7.8.35). Catalysed by UDP-GlcNAc:undecaprenyl-phosphate/decaprenyl-phosphate GlcNAc-1-phosphate transferase: Kkor_0918.
1D-myo-Inositol 3-phosphate <=> myo-Inositol. 1D-myo-Inositol 3-phosphate + H2O <=> myo-Inositol + Orthophosphate (R01187, EC 3.1.3.25). Catalysed by myo-inositol-1(or 4)-monophosphatase: Kkor_1510.
gamma-L-Glutamylputrescine <=> gamma-Glutamyl-gamma-aminobutyraldehyde. gamma-L-Glutamylputrescine + H2O + Oxygen <=> gamma-Glutamyl-gamma-aminobutyraldehyde + Ammonia + Hydrogen peroxide (R07415, EC 1.4.3.-). Catalysed by gamma-glutamylputrescine oxidase: Kkor_1009.
sn-Glycerol 3-phosphate <=> 1-Acyl-sn-glycerol 3-phosphate. sn-Glycerol 3-phosphate + Acyl-CoA <=> 1-Acyl-sn-glycerol 3-phosphate + CoA (R00851, EC 2.3.1.15). Catalysed by glycerol-3-phosphate O-acyltransferase: Kkor_0145.
1-Acyl-sn-glycerol 3-phosphate <=> Phosphatidate. Phosphatidate + CoA <=> 1-Acyl-sn-glycerol 3-phosphate + Acyl-CoA (R02241, EC 2.3.1.51). Catalysed by 1-acyl-sn-glycerol-3-phosphate acyltransferase: Kkor_0954, Kkor_1084.
(S)-1-Pyrroline-5-carboxylate <=> L-Proline. L-Proline + NAD+ <=> (S)-1-Pyrroline-5-carboxylate + NADH + H+ (R01248, EC 1.5.1.2). Catalysed by pyrroline-5-carboxylate reductase: Kkor_0216.
3-(Methylthio)propanoyl-CoA <=> 3-(Methylthio)acryloyl-CoA. 3-(Methylthio)propanoyl-CoA + Acceptor <=> 3-(Methylthio)acryloyl-CoA + Reduced acceptor (R11130, EC 1.3.99.41). Catalysed by 3-(methylsulfanyl)propanoyl-CoA dehydrogenase: Kkor_1408.
Succinate semialdehyde <=> Succinate. Succinate semialdehyde + NAD+ + H2O <=> Succinate + NADH + H+ (R00713, EC 1.2.1.16). Catalysed by succinate-semialdehyde dehydrogenase / glutarate-semialdehyde dehydrogenase: Kkor_1369.
Succinate semialdehyde <=> Succinate. Succinate semialdehyde + NADP+ + H2O <=> Succinate + NADPH + H+ (R00714, EC 1.2.1.16, 1.2.1.79). Catalysed by succinate-semialdehyde dehydrogenase / glutarate-semialdehyde dehydrogenase: Kkor_1369.
alpha-D-Glucose 6-phosphate <=> D-Glucose 1-phosphate. D-Glucose 1-phosphate <=> alpha-D-Glucose 6-phosphate (R00959, EC 5.4.2.2). Catalysed by phosphomannomutase / phosphoglucomutase: Kkor_2220.
Choline phosphate <=> CDP-choline. CTP + Choline phosphate <=> Diphosphate + CDP-choline (R01890, EC 2.7.7.15). Catalysed by choline-phosphate cytidylyltransferase: Kkor_2550.
L-Arogenate <=> L-Phenylalanine. L-Arogenate <=> L-Phenylalanine + H2O + CO2 (R00691, EC 4.2.1.51). Catalysed by chorismate mutase / prephenate dehydratase: Kkor_1584.
Nitrate <=> Nitrite. Nitrate + Hydroquinone <=> Nitrite + Quinone + H2O (R09497, EC 1.7.5.1). Catalysed by nitrate reductase / nitrite oxidoreductase, alpha subunit: Kkor_1343; nitrate reductase / nitrite oxidoreductase, beta subunit: Kkor_1342; nitrate reductase gamma subunit: Kkor_1340.
D-Glucose 1-phosphate <=> D-Glucose 6-phosphate (R08639, EC 5.4.2.2). Catalysed by phosphomannomutase / phosphoglucomutase: Kkor_2220.
Hexadecanoic acid <=> Palmitoyl-CoA. ATP + Hexadecanoic acid + CoA <=> AMP + Palmitoyl-CoA + Diphosphate (R01280, EC 6.2.1.3). Catalysed by long-chain-fatty-acid---CoA ligase: Kkor_1399, Kkor_1417.
Ubiquinone + NADH + H+ => Ubiquinol + NAD+. Ubiquinone + NADH + H+ + 4 H+ <=> Ubiquinol + NAD+ + 4 H+ (R11945, EC 7.1.1.2). Catalysed by NADH-quinone oxidoreductase subunit A: Kkor_0289; NADH-quinone oxidoreductase subunit B: Kkor_0290; NADH-quinone oxidoreductase subunit C: Kkor_0291; NADH-quinone oxidoreductase subunit D: Kkor_0292; NADH-quinone oxidoreductase subunit E: Kkor_0293; NADH-quinone oxidoreductase subunit F: Kkor_0294; NADH-quinone oxidoreductase subunit G: Kkor_0295; NADH-quinone oxidoreductase subunit H: Kkor_0296; NADH-quinone oxidoreductase subunit I: Kkor_0297; NADH-quinone oxidoreductase subunit J: Kkor_0298; NADH-quinone oxidoreductase subunit K: Kkor_0299; NADH-quinone oxidoreductase subunit L: Kkor_0300; NADH-quinone oxidoreductase subunit M: Kkor_0301; NADH-quinone oxidoreductase subunit N: Kkor_0302.
D-Ribose 5-phosphate <=> 5-Phospho-alpha-D-ribose 1-diphosphate. ATP + D-Ribose 5-phosphate <=> AMP + 5-Phospho-alpha-D-ribose 1-diphosphate (R01049, EC 2.7.6.1). Catalysed by ribose-phosphate pyrophosphokinase: Kkor_0626, Kkor_1311, Kkor_1365.
2-Oxoadipate <=> Glutaryl-CoA. 2-Oxoadipate + CoA + NAD+ <=> Glutaryl-CoA + CO2 + NADH + H+ (R01933, EC 1.2.1.-). Catalysed by dihydrolipoyl dehydrogenase: Kkor_0714; 2-oxoglutarate dehydrogenase E2 component (dihydrolipoamide succinyltransferase): Kkor_1540.
Malonyl-[acyl-carrier protein] + Hexadecanoyl-[acp] <=> 3-Oxostearoyl-[acp]. Hexadecanoyl-[acp] + Malonyl-[acyl-carrier protein] <=> 3-Oxostearoyl-[acp] + Acyl-carrier protein + CO2 (R07762, EC 2.3.1.179, 2.3.1.41). Catalysed by 3-oxoacyl-[acyl-carrier-protein] synthase I: Kkor_2091, Kkor_2586; 3-oxoacyl-[acyl-carrier-protein] synthase II: Kkor_1190, Kkor_2589.
3-Oxostearoyl-[acp] <=> (3R)-3-Hydroxyoctadecanoyl-[acyl-carrier protein]. 3-Oxostearoyl-[acp] + NADPH + H+ <=> (3R)-3-Hydroxyoctadecanoyl-[acyl-carrier protein] + NADP+ (R07763, EC 1.1.1.100). Catalysed by 3-oxoacyl-[acyl-carrier protein] reductase: Kkor_0388, Kkor_1188, Kkor_2588.
(3R)-3-Hydroxyoctadecanoyl-[acyl-carrier protein] <=> (2E)-Octadecenoyl-[acp]. (3R)-3-Hydroxyoctadecanoyl-[acyl-carrier protein] <=> (2E)-Octadecenoyl-[acp] + H2O (R07764, EC 2.3.1.-, 4.2.1.-). Catalysed by 3-hydroxyacyl-[acyl-carrier-protein] dehydratase: Kkor_1901.
Retinol <=> Retinal. Retinol + NAD+ <=> Retinal + NADH + H+ (R02124, EC 1.1.1.1). Catalysed by S-(hydroxymethyl)glutathione dehydrogenase / alcohol dehydrogenase: Kkor_2048.
CoA <=> Acyl-carrier protein. CoA + Apo-[acyl-carrier protein] <=> Adenosine 3',5'-bisphosphate + Acyl-carrier protein (R01625, EC 2.7.8.7). Catalysed by holo-[acyl-carrier protein] synthase: Kkor_0759.
Pantetheine 4'-phosphate <=> Dephospho-CoA. Dephospho-CoA + H2O <=> Pantetheine 4'-phosphate + AMP (R03036, EC 3.6.1.9). Catalysed by nucleoside triphosphate diphosphatase: Kkor_0846.
Acetoacetyl-CoA <=> Acetoacetate. Succinyl-CoA + Acetoacetate <=> Succinate + Acetoacetyl-CoA (R00410, EC 2.8.3.5). Catalysed by 3-oxoacid CoA-transferase subunit A: Kkor_1054; 3-oxoacid CoA-transferase subunit B: Kkor_1053.
(S)-3-Hydroxybutanoyl-CoA <=> (R)-3-Hydroxybutanoyl-CoA (R03276, EC 5.1.2.3). Catalysed by 3-hydroxyacyl-CoA dehydrogenase / enoyl-CoA hydratase / 3-hydroxybutyryl-CoA epimerase: Kkor_1978; 3-hydroxyacyl-CoA dehydrogenase / enoyl-CoA hydratase / 3-hydroxybutyryl-CoA epimerase / enoyl-CoA isomerase: Kkor_0013.
Crotonoyl-CoA <=> Butanoyl-CoA. Butanoyl-CoA + NAD+ <=> Crotonoyl-CoA + NADH + H+ (R01171, EC 1.3.1.44). Catalysed by enoyl-[acyl-carrier protein] reductase / trans-2-enoyl-CoA reductase (NAD+): Kkor_0610.
Propanoyl-CoA <=> 2-Methylacetoacetyl-CoA. Propanoyl-CoA + Acetyl-CoA <=> CoA + 2-Methylacetoacetyl-CoA (R00927, EC 2.3.1.16). Catalysed by acetyl-CoA acyltransferase: Kkor_0014, Kkor_1979.
Propanoyl-CoA <=> Enzyme N6-(S-propyldihydrolipoyl)lysine. Propanoyl-CoA + Enzyme N6-(dihydrolipoyl)lysine <=> CoA + Enzyme N6-(S-propyldihydrolipoyl)lysine (R10998, EC 2.3.1.168). Catalysed by 2-oxoisovalerate dehydrogenase E2 component (dihydrolipoyl transacylase): Kkor_1493.
L-Glutamate <=> L-Glutamine. L-Glutamine + H2O <=> L-Glutamate + Ammonia (R00256, EC 3.5.1.2, 6.3.5.5). Catalysed by glutaminase: Kkor_0679; carbamoyl-phosphate synthase large subunit: Kkor_2385; carbamoyl-phosphate synthase small subunit: Kkor_2386.
L-Glutamate <=> D-Glutamate (R00260, EC 5.1.1.3). Catalysed by glutamate racemase: Kkor_0190.
L-Glutamate <=> (S)-1-Pyrroline-5-carboxylate. (S)-1-Pyrroline-5-carboxylate + NAD+ + 2 H2O <=> L-Glutamate + NADH + H+ (R00707, EC 1.2.1.88). Catalysed by RHH-type transcriptional regulator, proline utilization regulon repressor / proline dehydrogenase / delta 1-pyrroline-5-carboxylate dehydrogenase: Kkor_2154.
2-Oxoglutarate <=> L-Glutamate. L-Glutamate + NAD+ + H2O <=> 2-Oxoglutarate + Ammonia + NADH + H+ (R00243, EC 1.4.1.2). Catalysed by glutamate dehydrogenase: Kkor_1988.
(4R)-4-Hydroxy-2-oxoglutarate <=> L-erythro-4-Hydroxyglutamate. L-erythro-4-Hydroxyglutamate + 2-Oxoglutarate <=> (4R)-4-Hydroxy-2-oxoglutarate + L-Glutamate (R05052, EC 2.6.1.1). Catalysed by aspartate aminotransferase: Kkor_0910.
L-erythro-4-Hydroxyglutamate <=> L-1-Pyrroline-3-hydroxy-5-carboxylate. L-1-Pyrroline-3-hydroxy-5-carboxylate + NAD+ + 2 H2O <=> L-erythro-4-Hydroxyglutamate + NADH + H+ (R04444, EC 1.2.1.88). Catalysed by RHH-type transcriptional regulator, proline utilization regulon repressor / proline dehydrogenase / delta 1-pyrroline-5-carboxylate dehydrogenase: Kkor_2154.
L-erythro-4-Hydroxyglutamate <=> L-1-Pyrroline-3-hydroxy-5-carboxylate. L-1-Pyrroline-3-hydroxy-5-carboxylate + NADP+ + 2 H2O <=> L-erythro-4-Hydroxyglutamate + NADPH + H+ (R04445, EC 1.2.1.88). Catalysed by RHH-type transcriptional regulator, proline utilization regulon repressor / proline dehydrogenase / delta 1-pyrroline-5-carboxylate dehydrogenase: Kkor_2154.
L-erythro-4-Hydroxyglutamate <=> L-4-Hydroxyglutamate semialdehyde. L-erythro-4-Hydroxyglutamate + NADH + H+ <=> L-4-Hydroxyglutamate semialdehyde + NAD+ + H2O (R05051, EC 1.2.1.88). Catalysed by RHH-type transcriptional regulator, proline utilization regulon repressor / proline dehydrogenase / delta 1-pyrroline-5-carboxylate dehydrogenase: Kkor_2154.
(4R)-4-Hydroxy-2-oxoglutarate <=> L-erythro-4-Hydroxyglutamate. D-Aspartate + (4R)-4-Hydroxy-2-oxoglutarate <=> Oxaloacetate + L-erythro-4-Hydroxyglutamate (R05053, EC 2.6.1.21). Catalysed by D-alanine transaminase: Kkor_0334.
Glycine <=> L-2-Amino-3-oxobutanoic acid. Acetyl-CoA + Glycine <=> CoA + L-2-Amino-3-oxobutanoic acid (R00371, EC 2.3.1.29). Catalysed by glycine C-acetyltransferase: Kkor_0134.
Glycine <=> L-Threonine. L-Threonine <=> Glycine + Acetaldehyde (R00751, EC 4.1.2.48). Catalysed by threonine aldolase: Kkor_1108.
L-Threonine <=> L-2-Amino-3-oxobutanoic acid. L-Threonine + NAD+ <=> L-2-Amino-3-oxobutanoic acid + NADH + H+ (R01465, EC 1.1.1.103). Catalysed by threonine 3-dehydrogenase: Kkor_0135.
Ammonia <=> Hydroxylamine. Ammonia + NAD+ + H2O <=> Hydroxylamine + NADH + H+ (R00143, EC 1.7.99.1). Catalysed by nitrite reductase (NO-forming) / hydroxylamine reductase: Kkor_2088.
alpha-Aminopropiononitrile <=> Alanine. alpha-Aminopropiononitrile + 2 H2O <=> Alanine + Ammonia (R03542, EC 3.5.5.1). Catalysed by nitrilase: Kkor_0639.
gamma-Amino-gamma-cyanobutanoate <=> Glutamate. gamma-Amino-gamma-cyanobutanoate + 2 H2O <=> Glutamate + Ammonia (R01887, EC 3.5.5.1). Catalysed by nitrilase: Kkor_0639.
L-Aspartate <=> N-Acetyl-L-aspartate. N-Acetyl-L-aspartate + H2O <=> Acetate + L-Aspartate (R00488, EC 3.5.1.15). Catalysed by aspartoacylase: Kkor_2505.
Acetate <=> Acetyl adenylate. ATP + Acetate <=> Diphosphate + Acetyl adenylate (R00316, EC 6.2.1.1). Catalysed by acetyl-CoA synthetase: Kkor_0349, Kkor_1563.
Acetyl adenylate <=> Acetyl-CoA. Acetyl adenylate + CoA <=> AMP + Acetyl-CoA (R00236, EC 6.2.1.1). Catalysed by acetyl-CoA synthetase: Kkor_0349, Kkor_1563.
Pyruvate <=> Acetyl-CoA. Pyruvate + CoA + NAD+ <=> Acetyl-CoA + CO2 + NADH + H+ (R00209, EC 1.2.1.104). Catalysed by pyruvate dehydrogenase E1 component: Kkor_0712; dihydrolipoyl dehydrogenase: Kkor_0714; pyruvate dehydrogenase E2 component (dihydrolipoyllysine-residue acetyltransferase): Kkor_0713.
Pyruvate <=> L-Cysteine. L-Cysteine + H2O <=> Hydrogen sulfide + Pyruvate + Ammonia (R00782, EC 4.4.1.1). Catalysed by cystathionine gamma-lyase: Kkor_1765.
L-Cystine <=> Thiocysteine. L-Cystine + H2O <=> Pyruvate + Ammonia + Thiocysteine (R02408, EC 4.4.1.1). Catalysed by cystathionine gamma-lyase: Kkor_1765.
L-Cysteate <=> 3-Sulfopyruvate. L-Cysteate + 2-Oxoglutarate <=> 3-Sulfopyruvate + L-Glutamate (R02433, EC 2.6.1.1). Catalysed by aspartate aminotransferase: Kkor_0910.
Pyruvate <=> D-Alanine. D-Alanine + 2-Oxoglutarate <=> Pyruvate + D-Glutamate (R01148, EC 2.6.1.21). Catalysed by D-alanine transaminase: Kkor_0334.
D-Alanine <=> D-Alanyl-D-alanine. ATP + 2 D-Alanine <=> ADP + Orthophosphate + D-Alanyl-D-alanine (R01150, EC 6.3.2.4). Catalysed by D-alanine-D-alanine ligase: Kkor_0691.
Pyruvate <=> D-Alanine. D-Amino acid + Pyruvate <=> 2-Oxo acid + D-Alanine (R01344, EC 2.6.1.21). Catalysed by D-alanine transaminase: Kkor_0334.
3-Sulfinylpyruvate <=> 3-Sulfino-L-alanine. 3-Sulfino-L-alanine + 2-Oxoglutarate <=> 3-Sulfinylpyruvate + L-Glutamate (R02619, EC 2.6.1.1). Catalysed by aspartate aminotransferase: Kkor_0910.
L-Cysteine + [Enzyme]-cysteine <=> [Enzyme]-S-sulfanylcysteine. [Enzyme]-cysteine + L-Cysteine <=> [Enzyme]-S-sulfanylcysteine + L-Alanine (R07460, EC 2.8.1.7). Catalysed by cysteine desulfurase: Kkor_1506.
Mercaptopyruvate <=> L-Cysteine. L-Cysteine + 2-Oxoglutarate <=> Mercaptopyruvate + Glutamate (R00896, EC 2.6.1.1). Catalysed by aspartate aminotransferase: Kkor_0910.
Phosphoenolpyruvate <=> Pyruvate. Nucleoside triphosphate + Pyruvate <=> NDP + Phosphoenolpyruvate (R02320, EC 2.7.1.40). Catalysed by pyruvate kinase: Kkor_1559.
Oxaloacetate <=> L-Aspartate. L-Aspartate + H2O + Oxygen <=> Oxaloacetate + Ammonia + Hydrogen peroxide (R00357, EC 1.4.3.16). Catalysed by L-aspartate oxidase: Kkor_0746.
Oxaloacetate <=> Pyruvate. Oxaloacetate + 2 Sodium cation <=> Pyruvate + CO2 + 2 Sodium cation (R12212, EC 7.2.4.2). Catalysed by oxaloacetate decarboxylase (Na+ extruding) subunit alpha: Kkor_1245; oxaloacetate decarboxylase (Na+ extruding) subunit gamma: Kkor_1244; carboxybiotin decarboxylase: Kkor_1246.

The pathway described above: Metabolic pathways - Kangiella koreensis
KEGG pathway kko01100
